Phagosome in Saccharomyces cerevisiae S288C
Subsystem of The Consensus Genome-Scale Metabolic Model of Yeast (SysBioChalmers/workshops), a genome-scale metabolic model of Saccharomyces cerevisiae S288C. It holds 18 reactions and 17 genes.

1. phosphatidylinositol 3-kinase (1-16:0, 2-16:1), vacuolar membrane (r_2852), EC 2.7.1.137, 2.7.11.1
   1-phosphatidyl-1D-myo-inositol (1-16:0, 2-16:1) + ATP → H+ + ADP + 1-phosphatidyl-1D-myo-inositol 3-phosphate (1-16:0, 2-16:1)  (vacuolar membrane)
   Genes: VPS15 and VPS34

2. PI 3-P 5-kinase (1-16:0, 2-16:1), vacuolar membrane (r_2876), EC 2.7.1.150
   ATP + 1-phosphatidyl-1D-myo-inositol 3-phosphate (1-16:0, 2-16:1) → H+ + ADP + 1-phosphatidyl-1D-myo-inositol 3,5-bisphosphate (1-16:0, 2-16:1)  (vacuolar membrane)
   Genes: FAB1

3. phosphatidylinositol 3-kinase (1-16:1, 2-16:1), vacuolar membrane (r_2853), EC 2.7.1.137, 2.7.11.1
   ATP + 1-phosphatidyl-1D-myo-inositol (1-16:1, 2-16:1) → H+ + ADP + 1-phosphatidyl-1D-myo-inositol 3-phosphate (1-16:1, 2-16:1)  (vacuolar membrane)
   Genes: VPS15 and VPS34

4. PI 3-P 5-kinase (1-16:1, 2-16:1), vacuolar membrane (r_2877), EC 2.7.1.150
   ATP + 1-phosphatidyl-1D-myo-inositol 3-phosphate (1-16:1, 2-16:1) → H+ + ADP + 1-phosphatidyl-1D-myo-inositol 3,5-bisphosphate (1-16:1, 2-16:1)  (vacuolar membrane)
   Genes: FAB1

5. phosphatidylinositol 3-kinase (1-18:0, 2-16:1), vacuolar membrane (r_2854), EC 2.7.1.137, 2.7.11.1
   ATP + 1-phosphatidyl-1D-myo-inositol (1-18:0, 2-16:1) → H+ + ADP + 1-phosphatidyl-1D-myo-inositol 3-phosphate (1-18:0, 2-16:1)  (vacuolar membrane)
   Genes: VPS15 and VPS34

6. PI 3-P 5-kinase (1-18:0, 2-16:1), vacuolar membrane (r_2878), EC 2.7.1.150
   ATP + 1-phosphatidyl-1D-myo-inositol 3-phosphate (1-18:0, 2-16:1) → H+ + ADP + 1-phosphatidyl-1D-myo-inositol 3,5-bisphosphate (1-18:0, 2-16:1)  (vacuolar membrane)
   Genes: FAB1

7. phosphatidylinositol 3-kinase (1-18:1, 2-16:1), vacuolar membrane (r_2855), EC 2.7.1.137, 2.7.11.1
   ATP + 1-phosphatidyl-1D-myo-inositol (1-18:1, 2-16:1) → H+ + ADP + 1-phosphatidyl-1D-myo-inositol 3-phosphate (1-18:1, 2-16:1)  (vacuolar membrane)
   Genes: VPS15 and VPS34

8. PI 3-P 5-kinase (1-18:1, 2-16:1), vacuolar membrane (r_2879), EC 2.7.1.150
   ATP + 1-phosphatidyl-1D-myo-inositol 3-phosphate (1-18:1, 2-16:1) → H+ + ADP + 1-phosphatidyl-1D-myo-inositol 3,5-bisphosphate (1-18:1, 2-16:1)  (vacuolar membrane)
   Genes: FAB1

9. phosphatidylinositol 3-kinase (1-16:0, 2-18:1), vacuolar membrane (r_2856), EC 2.7.1.137, 2.7.11.1
   ATP + 1-phosphatidyl-1D-myo-inositol (1-16:0, 2-18:1) → H+ + ADP + 1-phosphatidyl-1D-myo-inositol 3-phosphate (1-16:0, 2-18:1)  (vacuolar membrane)
   Genes: VPS15 and VPS34

10. PI 3-P 5-kinase (1-16:0, 2-18:1), vacuolar membrane (r_2880), EC 2.7.1.150
   ATP + 1-phosphatidyl-1D-myo-inositol 3-phosphate (1-16:0, 2-18:1) → H+ + ADP + 1-phosphatidyl-1D-myo-inositol 3,5-bisphosphate (1-16:0, 2-18:1)  (vacuolar membrane)
   Genes: FAB1

11. phosphatidylinositol 3-kinase (1-16:1, 2-18:1), vacuolar membrane (r_2857), EC 2.7.1.137, 2.7.11.1
   ATP + 1-phosphatidyl-1D-myo-inositol (1-16:1, 2-18:1) → H+ + ADP + 1-phosphatidyl-1D-myo-inositol 3-phosphate (1-16:1, 2-18:1)  (vacuolar membrane)
   Genes: VPS15 and VPS34

12. PI 3-P 5-kinase (1-16:1, 2-18:1), vacuolar membrane (r_2881), EC 2.7.1.150
   ATP + 1-phosphatidyl-1D-myo-inositol 3-phosphate (1-16:1, 2-18:1) → H+ + ADP + 1-phosphatidyl-1D-myo-inositol 3,5-bisphosphate (1-16:1, 2-18:1)  (vacuolar membrane)
   Genes: FAB1

13. phosphatidylinositol 3-kinase (1-18:0, 2-18:1), vacuolar membrane (r_2858), EC 2.7.1.137, 2.7.11.1
   ATP + 1-phosphatidyl-1D-myo-inositol (1-18:0, 2-18:1) → H+ + ADP + 1-phosphatidyl-1D-myo-inositol 3-phosphate (1-18:0, 2-18:1)  (vacuolar membrane)
   Genes: VPS15 and VPS34

14. PI 3-P 5-kinase (1-18:0, 2-18:1), vacuolar membrane (r_2882), EC 2.7.1.150
   ATP + 1-phosphatidyl-1D-myo-inositol 3-phosphate (1-18:0, 2-18:1) → H+ + ADP + 1-phosphatidyl-1D-myo-inositol 3,5-bisphosphate (1-18:0, 2-18:1)  (vacuolar membrane)
   Genes: FAB1

15. phosphatidylinositol 3-kinase (1-18:1, 2-18:1), vacuolar membrane (r_2859), EC 2.7.1.137, 2.7.11.1
   ATP + 1-phosphatidyl-1D-myo-inositol (1-18:1, 2-18:1) → H+ + ADP + 1-phosphatidyl-1D-myo-inositol 3-phosphate (1-18:1, 2-18:1)  (vacuolar membrane)
   Genes: VPS15 and VPS34

16. PI 3-P 5-kinase (1-18:1, 2-18:1), vacuolar membrane (r_2883), EC 2.7.1.150
   ATP + 1-phosphatidyl-1D-myo-inositol 3-phosphate (1-18:1, 2-18:1) → H+ + ADP + 1-phosphatidyl-1D-myo-inositol 3,5-bisphosphate (1-18:1, 2-18:1)  (vacuolar membrane)
   Genes: FAB1

17. V-ATPase, Golgi (r_1085), EC 3.1.-.-, 3.6.3.14
   ATP [cytoplasm] + H+ [cytoplasm] + H2O [cytoplasm] → ADP [cytoplasm] + 2 H+ [Golgi] + phosphate [cytoplasm]
   Genes: VMA2 and VMA1 and VMA3 and VMA8 and VMA7 and VMA16 and VMA10 and VMA5 and VMA6 and STV1 and VMA4 and VMA11 and VMA13

18. V-ATPase, vacuole (r_1086), EC 3.1.-.-, 3.6.3.14
   ATP [cytoplasm] + H+ [cytoplasm] + H2O [cytoplasm] → ADP [cytoplasm] + 2 H+ [vacuole] + phosphate [cytoplasm]
   Genes: VMA2 and VMA1 and VMA3 and VMA8 and VMA7 and VMA16 and VMA10 and VMA5 and VMA6 and VPH1 and VMA4 and VMA11 and VMA13

Genes: VPS15, VPS34, FAB1, VMA2, VMA1, VMA3, VMA8, VMA7, VMA16, VMA10, VMA5, VMA6, STV1, VMA4, VMA11, VMA13, VPH1